Exchange and demand reactions in Odoribacter splanchnicus
Subsystem of 28118.0 (lanl/friendlyNets), a genome-scale metabolic model of Odoribacter splanchnicus. It holds 55 reactions.

Boundary reactions, extracellular space, both ways: H+; Fumarate; Urea; Succinate; Pb; Cd2+; Cbl; H2O; L-Glutamate; Na+; Ca2+; Cu2+; Glycerol-3-phosphate; K+; Glycerol; Phosphate; Zn2+; GABA; L-Aspartate; L-Alanine; D-Alanine; Fe2+; Sulfate; fe3; Mn2+; Co2+; Cl-; Hg2+; D-Malate; Mg; Vitamin B12; L-Lysine; Calomide; Oxalate; Formate; O2; Methanol; CO2; Enterobactin; Fe-enterochlin.
Boundary reactions, cytosol, leaves the system: S-Adenosyl-4-methylthio-2-oxobutanoate; Biomass; glycogen(n-1).
Boundary reactions, extracellular space, enters the system: Thiamin; Ciliatine; Deoxyadenosine; Folate; Guanosine; GSH; HYXN; Heme; Dephospho-CoA; S-Adenosyl-L-methionine; BIOT; 1,2-Diacyl-sn-glycerol dioctadecanoyl.